Vitamin B6 metabolism in Streptococcus pyogenes serotype M12 (strain MGAS2096)
Subsystem of Path2Models BMID000000141483, a genome-scale metabolic model of Streptococcus pyogenes serotype M12 (strain MGAS2096). It holds 8 reactions and 3 genes.
The model assigns no subsystems; reactions are grouped by the KEGG pathway of their KEGG reaction, so a group may be only a fragment of its pathway. Arrows are two-way because the pipeline did not curate directions.

reaction | equation | compartment | EC | gene rule | PMID
MNXR4534_i: ATP:pyridoxal 5'-phosphotransferase | H(+) + pyridoxamine 5'-phosphate(1-) + ADP <=> ATP + pyridoxaminium(1+) | intracellular | 2.7.1.35 | MGAS2096_Spy0982 or MGAS2096_Spy1640 or MetaCyc_GH2N_1038_MONOMER | -
MNXR3064_i: pyridoxamine-5'-phosphate phosphohydrolase | H2O + pyridoxamine 5'-phosphate(1-) <=> pyridoxaminium(1+) + phosphate | intracellular | 3.1.3.74 | MGAS2096_Spy0982 or MGAS2096_Spy1640 | -
MNXR4539_i: ATP:pyridoxine 5'-phosphotransferase | H(+) + pyridoxine 5'-phosphate(2-) + ADP <=> ATP + pyridoxine | intracellular | 2.7.1.-, 2.7.1.35 | MGAS2096_Spy0982 or MGAS2096_Spy1640 | -
MNXR4141_i: pyridoxine-5'-phosphate phosphohydrolase | H2O + pyridoxine 5'-phosphate(2-) <=> pyridoxine + phosphate | intracellular | 3.1.3.74 | MGAS2096_Spy0982 or MGAS2096_Spy1640 | -
MNXR4532_i: Pyridoxamine-5'-phosphate:oxygen oxidoreductase (deaminating) | H2O + pyridoxamine 5'-phosphate(1-) + dioxygen <=> NH4(+) + pyridoxal 5'-phosphate + hydrogen peroxide | intracellular | 1.4.3.5 | - | -
MNXR4538_i: ATP:pyridoxal 5'-phosphotransferase | H(+) + pyridoxal 5'-phosphate + ADP <=> ATP + pyridoxal | intracellular | 2.7.1.35 | MGAS2096_Spy0982 or MGAS2096_Spy1640 or MetaCyc_GH2N_1038_MONOMER | -
MNXR4543_i: pyridoxal-5'-phosphate phosphohydrolase | pyridoxal + phosphate <=> pyridoxal 5'-phosphate + H2O | intracellular | 3.1.3.74 | MGAS2096_Spy0982 or MGAS2096_Spy1640 | -
MNXR4138_i: Pyridoxine 5-phosphate:oxygen oxidoreductase | dioxygen + pyridoxine 5'-phosphate(2-) <=> pyridoxal 5'-phosphate + hydrogen peroxide | intracellular | 1.4.3.5 | - | -

Genes: MGAS2096_Spy0982, MGAS2096_Spy1640, MetaCyc_GH2N_1038_MONOMER